KBase model GCF_000255535.1: Lipopolysaccharide Biosynthesis / Recycling
Organism: Rahnella aquatilis HX2
10 reactions and 3 genes.
The model file names no subsystems; reactions are grouped by the subsystem or pathway that their identifiers have in BiGG, VMH, KEGG or MetaCyc, so a group may be only a fragment of its pathway.

1. LPS heptose kinase I (LPS core synthesis)
   ATP + heptosyl-heptosyl-kdo2-lipidA -> ADP + 4 H+ + phospho-heptosyl-heptosyl-kdo2-lipidA  (cytosol)

2. heptosyltransferase III (LPS core synthesis)
   ADP-L-glycero-D-manno-heptose + phospho-heptosyl-heptosyl-kdo2-lipidA <-> ADP + heptosyl-phospho-heptosyl-heptosyl-kdo2-lipidA  (cytosol)
   Genes: Q7S_RS22010

3. LPS heptose kinase II (LPS core synthesis)
   ATP + heptosyl-phospho-heptosyl-heptosyl-kdo2-lipidA -> ADP + H+ + phospho-heptosyl-phospho-heptosyl-heptosyl-kdo2-lipidA  (cytosol)

4. 3-deoxy-D-manno-octulosonic acid transferase III (LPS core biosynthesis)
   CMP-KDO + phospho-heptosyl-phospho-heptosyl-heptosyl-kdo2-lipidA -> CMP + H+ + kdo-phospho-heptosyl-phospho-heptosyl-heptosyl-kdo2-lipidA  (cytosol)

5. rhamnosyltransferase I (LPS core biosynthesis)
   4 H+ + dTDP-rhamnose + kdo-phospho-heptosyl-phospho-heptosyl-heptosyl-kdo2-lipidA -> dTDP + inner core oligosaccharide lipid A  (cytosol)

6. glucosyltransferase I (LPS core synthesis)
   UDP-glucose + inner core oligosaccharide lipid A <-> UDP + 4 H+ + glucosyl-inner core oligosaccharide lipid A  (cytosol)
   Genes: Q7S_RS22015

7. galactosyltransferase I (LPS core synthesis)
   UDP-glucose + glucosyl-inner core oligosaccharide lipid A <-> UDP + galactosyl-glucosyl-inner core oligosaccharide lipid A  (cytosol)
   Genes: Q7S_RS13165

8. glucosyltransferase II (LPS core synthesis)
   UDP-glucose + galactosyl-glucosyl-inner core oligosaccharide lipid A -> UDP + glucosyl-galactosyl-glucosyl-inner core oligosaccharide lipid A  (cytosol)

9. glucosyltransferase III (LPS core synthesis)
   UDP-glucose + glucosyl-galactosyl-glucosyl-inner core oligosaccharide lipid A -> UDP + glucosyl-glucosyl-galactosyl-glucosyl-inner core oligosaccharide lipid A  (cytosol)

10. heptosyltransferase IV (LPS core synthesis)
   ADP-L-glycero-D-manno-heptose + glucosyl-glucosyl-galactosyl-glucosyl-inner core oligosaccharide lipid A -> ADP + core oligosaccharide lipid A  (cytosol)